A KEGG organism pathway
Organism: Bifidobacterium breve JCM 7017 (Prokaryotes > Bacteria > Actinomycetota > Bifidobacterium)
Derived from the reference map by orthology, which does not show that the pathway is active here.

[Reaction sequence 1 (genes listed for only part of it)]
1. Pantothenate => D-4'-Phosphopantothenate. ATP + Pantothenate <=> ADP + D-4'-Phosphopantothenate (R03018, EC 2.7.1.33). Catalysed by type III pantothenate kinase: B7017_0485.
2. D-4'-Phosphopantothenate => (R)-4'-Phosphopantothenoyl-L-cysteine. Reaction R04230 or R04231. No gene is listed for this step.
3. (R)-4'-Phosphopantothenoyl-L-cysteine => Pantetheine 4'-phosphate. Reaction R03269. No gene is listed for this step.
4. Pantetheine 4'-phosphate <=> Dephospho-CoA. ATP + Pantetheine 4'-phosphate <=> Diphosphate + Dephospho-CoA (R03035, EC 2.7.7.3). Catalysed by pantetheine-phosphate adenylyltransferase: B7017_0350.
5. Dephospho-CoA => CoA. ATP + Dephospho-CoA <=> ADP + CoA (R00130, EC 2.7.1.24). Catalysed by dephospho-CoA kinase: B7017_0720.

[Further reactions]
  L-Valine <=> 3-Methyl-2-oxobutanoic acid. L-Valine + 2-Oxoglutarate <=> 3-Methyl-2-oxobutanoic acid + L-Glutamate (R01214, EC 2.6.1.42). Catalysed by branched-chain amino acid aminotransferase: B7017_0895.
  3-Aminopropanal => beta-Alanine. 3-Aminopropanal + NAD+ + H2O <=> beta-Alanine + NADH + H+ (R00904, EC 1.2.1.3). Catalysed by aldehyde dehydrogenase (NAD+): B7017_0533.
  CoA + Apo-[acyl-carrier protein] => Acyl-carrier protein + Adenosine 3',5'-bisphosphate. CoA + Apo-[acyl-carrier protein] <=> Adenosine 3',5'-bisphosphate + Acyl-carrier protein (R01625, EC 2.7.8.7). Catalysed by holo-[acyl-carrier protein] synthase: B7017_0311.
  Pyruvate => (S)-2-Acetolactate. (S)-2-Acetolactate + CO2 <=> 2 Pyruvate (R00226, EC 2.2.1.6). Catalysed by acetolactate synthase I/II/III large subunit: B7017_0345; acetolactate synthase I/III small subunit: B7017_0344.
  (S)-2-Acetolactate => (R)-2,3-Dihydroxy-3-methylbutanoate. (R)-2,3-Dihydroxy-3-methylbutanoate + NADP+ <=> (S)-2-Acetolactate + NADPH + H+ (R04439, EC 1.1.1.86). Catalysed by ketol-acid reductoisomerase: B7017_0119, B7017_0125.
  (R)-2,3-Dihydroxy-3-methylbutanoate => 3-Methyl-2-oxobutanoic acid. (R)-2,3-Dihydroxy-3-methylbutanoate <=> 3-Methyl-2-oxobutanoic acid + H2O (R04441, EC 4.2.1.9). Catalysed by dihydroxy-acid dehydratase: B7017_1599.
  Pantetheine => Pantetheine 4'-phosphate. ATP + Pantetheine <=> ADP + Pantetheine 4'-phosphate (R02971, EC 2.7.1.33). Catalysed by type III pantothenate kinase: B7017_0485.
  N-((R)-Pantothenoyl)-L-cysteine => (R)-4'-Phosphopantothenoyl-L-cysteine. ATP + N-((R)-Pantothenoyl)-L-cysteine <=> ADP + (R)-4'-Phosphopantothenoyl-L-cysteine (R04391, EC 2.7.1.33). Catalysed by type III pantothenate kinase: B7017_0485.

This pathway is Pantothenate and CoA biosynthesis - Bifidobacterium breve JCM 7017.
KEGG pathway bbrj00770
Class: Metabolism > Metabolism of cofactors and vitamins

[Modules complete in this genome]
  Valine/isoleucine biosynthesis, pyruvate => valine / 2-oxobutanoate => isoleucine (M00019)
